Triacylglycerol metabolism TG(15:0/16:0/20:0) (PW007791)

Organism: Saccharomyces cerevisiae S288C
Source: YMDB

Metabolites
Coenzyme A; CDP; Palmitic acid; Glycerol 3-phosphate; Cytidine triphosphate; Glycerol; cerotic acid; hydron; water; phosphate; PA(16:0/16:1(9Z)); DG(15:0/20:0/0:0); LPA(15:0/0:0); MG(16:0/0:0/0:0); PA(15:0/16:0); TG(15:0/16:0/20:0)